One subsystem of phaeogem Phytophthora infestans, a genome-scale metabolic model of Phytophthora infestans: 3 reactions and 3 genes.

1. S-(hydroxymethyl)glutathione synthase
   formaldehyde + glutathione => S-(hydroxymethyl)glutathione  (cytosol)

2. S-(hydroxymethyl)glutathione dehydrogenase
   S-(hydroxymethyl)glutathione + NAD(P)+ => S-formylglutathione + NAD(P)H + H+  (cytosol)
   Genes: (PITG_05373T0) or (PITG_20629T0)

3. S-Formylglutathione hydrolase
   S-formylglutathione + H2O => H+ + formate + glutathione  (cytosol)
   Genes: (PITG_06891T0) or (PITG_05373T0)

Subsystem: formaldehyde oxidation II (glutathione-dependent)